One subsystem of KBase model GCF_000980835.1, a genome-scale metabolic model of Corynebacterium kutscheri: 26 reactions and 28 genes.
The model file names no subsystems; reactions are grouped by the subsystem or pathway that their identifiers have in BiGG, VMH, KEGG or MetaCyc, so a group may be only a fragment of its pathway.

reaction | equation | compartment | EC | gene rule | PMID
ornithine transport via ABC system | H2O [cytosol] + ATP [cytosol] + Ornithine [extracellular space] => ADP [cytosol] + Phosphate [cytosol] + Ornithine [cytosol] + H+ [cytosol] | several | 3.6.3.21 | UL82_RS03255 | -
Cob(1)alamin transport via ABC system | H2O [cytosol] + ATP [cytosol] + Cbl [extracellular space] => ADP [cytosol] + Phosphate [cytosol] + H+ [cytosol] + Cbl [cytosol] | several | 3.6.3.33 | UL82_RS07405 and UL82_RS00545 | -
D-glucosamine transport via PEP:Pyr PTS | Phosphoenolpyruvate [cytosol] + GLUM [extracellular space] <=> Pyruvate [cytosol] + D-Glucosamine phosphate [cytosol] | several | - | UL82_RS06000 | -
D-fructose transport via PEP:Pyr PTS | Phosphoenolpyruvate [cytosol] + D-Fructose [extracellular space] <=> Pyruvate [cytosol] + D-fructose-1-phosphate [cytosol] | several | - | UL82_RS06000 and UL82_RS06015 | -
mannitol transport via PEP:Pyr PTS | Phosphoenolpyruvate [cytosol] + D-Mannitol [extracellular space] <=> Pyruvate [cytosol] + D-mannitol-1-phosphate [cytosol] | several | - | UL82_RS06000 | -
maltose transport via PEP:Pyr PTS | Phosphoenolpyruvate [cytosol] + Maltose [extracellular space] <=> Pyruvate [cytosol] + maltose-6-phosphate [cytosol] | several | - | UL82_RS06000 | -
sucrose transport via PEP:Pyr PTS | Phosphoenolpyruvate [cytosol] + Sucrose [extracellular space] <=> Pyruvate [cytosol] + 6-Phosphosucrose [cytosol] | several | - | UL82_RS01630 and UL82_RS06000 | -
Galactitol transport via PEP:Pyr PTS | Phosphoenolpyruvate [cytosol] + Dulcose [extracellular space] <=> Pyruvate [cytosol] + Galactitol 1-phosphate [cytosol] | several | - | UL82_RS06000 | -
N-Acetyl-D-glucosamine transport via PEP:Pyr PTS | Phosphoenolpyruvate [cytosol] + N-Acetyl-D-glucosamine [extracellular space] <=> Pyruvate [cytosol] + N-Acetyl-D-glucosamine 6-phosphate [cytosol] | several | - | UL82_RS06000 | -
arbutin transport via PEP:Pyr PTS | Phosphoenolpyruvate [cytosol] + Ursin [extracellular space] <=> Pyruvate [cytosol] + Arbutin-6P [cytosol] | several | - | UL82_RS06000 and UL82_RS10165 and UL82_RS04550 | -
D-sorbitol transport via PEP:Pyr PTS | Phosphoenolpyruvate [cytosol] + Sorbitol [extracellular space] <=> Pyruvate [cytosol] + Sorbitol 6-phosphate [cytosol] | several | - | UL82_RS06000 | -
D-mannose transport via PEP:Pyr PTS | Phosphoenolpyruvate [cytosol] + D-Mannose [extracellular space] <=> Pyruvate [cytosol] + D-mannose-6-phosphate [cytosol] | several | - | UL82_RS06000 | -
D-glucose transport via PEP:Pyr PTS | D-Glucose [extracellular space] + Phosphoenolpyruvate [cytosol] <=> Pyruvate [cytosol] + D-glucose-6-phosphate [cytosol] | several | - | UL82_RS06000 | -
trehalose transport via PEP:Pyr PTS | Phosphoenolpyruvate [cytosol] + TRHL [extracellular space] <=> Pyruvate [cytosol] + Trehalose 6-phosphate [cytosol] | several | - | UL82_RS06000 | -
Na+/glutamate symport | L-Glutamate [extracellular space] + Na+ [extracellular space] <=> L-Glutamate [cytosol] + Na+ [cytosol] | several | - | UL82_RS01460 or UL82_RS01635 | -
nonpolar-amino-acid-transporting ATPase | H2O [cytosol] + ATP [cytosol] + L-Methionine [extracellular space] => ADP [cytosol] + Phosphate [cytosol] + L-Methionine [cytosol] + H+ [cytosol] | several | 3.6.3.22 | UL82_RS02015 and UL82_RS02005 | -
D-methionine transport via ABC system | H2O [cytosol] + ATP [cytosol] + D-Methionine [extracellular space] => ADP [cytosol] + Phosphate [cytosol] + H+ [cytosol] + D-Methionine [cytosol] | several | 7.4.2.j | UL82_RS02015 and UL82_RS02005 | -
ATP phosphohydrolase (polar-amino-acid-importing) | H2O [cytosol] + ATP [cytosol] + L-Lysine [extracellular space] => ADP [cytosol] + Phosphate [cytosol] + L-Lysine [cytosol] + H+ [cytosol] | several | 3.6.3.21 | UL82_RS03255 | -
ATP phosphohydrolase (disaccharide-importing) | H2O [cytosol] + ATP [cytosol] + Amylotriose [extracellular space] => ADP [cytosol] + Phosphate [cytosol] + H+ [cytosol] + Amylotriose [cytosol] | several | 3.6.3.18 | UL82_RS01730 and UL82_RS01745 and UL82_RS01725 and UL82_RS02250 and UL82_RS01720 and UL82_RS02255 and UL82_RS02245 | -
Maltose-ABC transport | H2O [cytosol] + ATP [cytosol] + Maltose [extracellular space] => ADP [cytosol] + Phosphate [cytosol] + H+ [cytosol] + Maltose [cytosol] | several | 3.6.3.18, 3.6.3.19, 3.A.1.1.- | UL82_RS01745 or (UL82_RS01730 and UL82_RS01725 and UL82_RS02250 and UL82_RS01720 and UL82_RS02255 and UL82_RS02245) | -
Glycine betaine transport via ABC system | H2O [cytosol] + ATP [cytosol] + BET [extracellular space] => ADP [cytosol] + Phosphate [cytosol] + H+ [cytosol] + BET [cytosol] | several | 3.A.1.12.- | UL82_RS03385 or UL82_RS03400 or UL82_RS03395 | -
nonpolar-amino-acid-transporting ATPase | H2O [cytosol] + ATP [cytosol] + L-Proline [extracellular space] => ADP [cytosol] + Phosphate [cytosol] + H+ [cytosol] + L-Proline [cytosol] | several | 3.6.3.22 | UL82_RS03385 or UL82_RS03400 | -
monosaccharide-transporting ATPase | H2O [cytosol] + ATP [cytosol] + D-Ribose [extracellular space] => ADP [cytosol] + Phosphate [cytosol] + H+ [cytosol] + D-Ribose [cytosol] | several | 3.6.3.17 | UL82_RS02020 and UL82_RS02025 and UL82_RS02030 | -
maltohexaose transport via ABC system | H2O [cytosol] + ATP [cytosol] + Maltohexaose [extracellular space] => ADP [cytosol] + Phosphate [cytosol] + H+ [cytosol] + Maltohexaose [cytosol] | several | - | (UL82_RS02250 and UL82_RS01725) or (UL82_RS01730 and UL82_RS02245) or UL82_RS01745 or (UL82_RS02255 and UL82_RS01720) | -
ATP phosphohydrolase (polar-amino-acid-importing) | H2O [cytosol] + ATP [cytosol] + L-Glutamine [extracellular space] => ADP [cytosol] + Phosphate [cytosol] + L-Glutamine [cytosol] + H+ [cytosol] | several | 3.6.3.21, 7.4.2.1 | UL82_RS03265 | -
thiamine transport via ABC system | H2O [cytosol] + ATP [cytosol] + Thiamin [extracellular space] => ADP [cytosol] + Phosphate [cytosol] + H+ [cytosol] + Thiamin [cytosol] | several | 7.6.2.p | UL82_RS07710 and UL82_RS07705 | -

Subsystem: Transport, Inner Membrane